Model Exported from COBRA Toolbox (MauxFear/MAFBA), a genome-scale metabolic model of Escherichia coli str. K-12 substr. MG1655: subsystems with one or two reactions

tRNA Charging
- ATP [cytosol] + L-Glutamate [cytosol] + TRNA (Glu) [cytosol] → L-Glutamyl-tRNA(Glu) [cytosol] + Diphosphate [cytosol] + AMP [cytosol] + 0.0106625 P [unknownCompartment4]. Glutamyl-tRNA synthetase (EC 6.1.1.17), encoded by gltX.

Putative Transporter
- pre → prot_Y + P + M in the unknownCompartment4. recP_Y, no gene assigned. Closed in the default model.